Path2Models BMID000000142344: Taurine and hypotaurine metabolism
Organism: Solibacillus silvestris (strain StLB046)
3 reactions and 8 genes.
The model assigns no subsystems; reactions are grouped by the KEGG pathway of their KEGG reaction, so a group may be only a fragment of its pathway. Arrows are two-way because the pipeline did not curate directions.

1. L-Alanine:NAD+ oxidoreductase (deaminating), EC 1.4.1.1
   H2O + L-alanine zwitterion + NAD(+) <-> H(+) + NADH(2-) + NH4(+) + pyruvate  (intracellular)
   Genes: SSIL_1170

2. L-glutamate:NAD+ oxidoreductase (deaminating), EC 1.4.1.2, 1.4.1.3, 1.4.1.4
   H2O + NAD(+) + L-glutamate <-> H(+) + NADH(2-) + NH4(+) + 2-oxoglutarate  (intracellular)
   Genes: SSIL_1086 or SSIL_2641 or SSIL_0760 or SSIL_1044 or SSIL_1045 or SSIL_2687

3. (5-L-glutamyl)-peptide:taurine 5-glutamyltransferase, EC 2.3.2.2
   taurine + (5-L-Glutamyl)-peptide <-> a peptide + 5-Glutamyl-taurine  (intracellular)
   Genes: SSIL_3772